One subsystem of Path2Models BMID000000142664, a genome-scale metabolic model of Chlamydia trachomatis F/SW5: 20 reactions and 17 genes.
The model assigns no subsystems; reactions are grouped by the KEGG pathway of their KEGG reaction, so a group may be only a fragment of its pathway. Arrows are two-way because the pipeline did not curate directions.

reaction | equation | compartment | EC | gene rule | PMID
(S)-malate hydro-lyase (fumarate-forming) | H2O + fumarate(2-) <-> (S)-malate | intracellular | 4.2.1.2 | FSW5_8711 | -
(S)-malate:NAD+ oxidoreductase | H(+) + NADH(2-) + oxaloacetate <-> NAD(+) + (S)-malate | intracellular | 1.1.1.299, 1.1.1.37, 1.1.1.38 | FSW5_3811 | -
enzyme N6-(dihydrolipoyl)lysine:NAD+ oxidoreductase | H(+) + NADH(2-) + Enzyme N6-(lipoyl)lysine <-> dihydrolipoylprotein + NAD(+) | intracellular | 1.8.1.4 | FSW5_5671 or FSW5_0551 or FSW5_0561 or FSW5_4061 or FSW5_3451 or FSW5_2471 or FSW5_2481 or FSW5_2491 | -
acetyl-CoA:enzyme N6-(dihydrolipoyl)lysine S-acetyltransferase | dihydrolipoylprotein + acetyl-CoA(4-) <-> CoA + [Dihydrolipoyllysine-residue acetyltransferase] S-acetyldihydrolipoyllysine | intracellular | 2.3.1.12 | FSW5_2491 or FSW5_2471 or FSW5_2481 or FSW5_5671 | -
R03270 | H(+) + [Dihydrolipoyllysine-residue acetyltransferase] S-acetyldihydrolipoyllysine + Thiamine diphosphate <-> 2-Hydroxyethyl-ThPP + Enzyme N6-(lipoyl)lysine | intracellular | 1.2.4.1 | FSW5_2471 or FSW5_2481 or FSW5_2491 or FSW5_5671 | -
pyruvate:thiamin diphosphate acetaldehydetransferase (decarboxylating) | H(+) + H(+) + pyruvate + Thiamine diphosphate <-> CO(2) + 2-Hydroxyethyl-ThPP | intracellular | 1.2.4.1, 2.2.1.6, 4.1.1.1 | FSW5_2471 or FSW5_2481 or FSW5_2491 or FSW5_5671 or MetaCyc_GJU4_259_MONOMER or MetaCyc_GJU4_260_MONOMER or MetaCyc_GJU4_261_MONOMER | -
GTP:oxaloacetate carboxy-lyase (adding GTP;phosphoenolpyruvate-forming) | H(+) + oxaloacetate + GTP <-> CO(2) + GDP(2-) + phosphoenolpyruvate | intracellular | 4.1.1.32 | FSW5_7221 or MetaCyc_GJU4_751_MONOMER | -
ITP:oxaloacetate carboxy-lyase (adding ITP; phosphoenolpyruvate-forming) | H(+) + CO(2) + phosphoenolpyruvate + IDP <-> ITP(3-) + oxaloacetate | intracellular | 4.1.1.32, 4.1.1.49 | FSW5_7221 | -
Succinate:CoA ligase (IDP-forming) | H(+) + phosphate + IDP + succinyl-CoA(5-) <-> CoA + succinate(2-) + ITP(3-) | intracellular | 6.2.1.4 | FSW5_8361 or FSW5_8371 | -
Succinate:CoA ligase (ADP-forming) | ADP + phosphate + succinyl-CoA(5-) <-> CoA + succinate(2-) + ATP | intracellular | 6.2.1.4, 6.2.1.5 | FSW5_8361 or FSW5_8371 | -
Succinate:CoA ligase (GDP-forming) | H(+) + CoA + succinate(2-) + GTP <-> GDP(2-) + phosphate + succinyl-CoA(5-) | intracellular | 6.2.1.4 | FSW5_8361 or FSW5_8371 | -
succinyl-CoA:enzyme N6-(dihydrolipoyl)lysine S-succinyltransferase | dihydrolipoylprotein + succinyl-CoA(5-) <-> CoA + [Dihydrolipoyllysine-residue succinyltransferase] S-succinyldihydrolipoyllysine | intracellular | 2.3.1.61 | FSW5_0561 or FSW5_4061 or FSW5_0551 or FSW5_5671 | -
R03316 | [Dihydrolipoyllysine-residue succinyltransferase] S-succinyldihydrolipoyllysine + Thiamine diphosphate <-> 3-Carboxy-1-hydroxypropyl-ThPP + Enzyme N6-(lipoyl)lysine | intracellular | 1.2.4.2 | FSW5_0551 or FSW5_0561 or FSW5_4061 or FSW5_5671 | -
R00621 | 2 H(+) + 2-oxoglutarate + Thiamine diphosphate <-> CO(2) + 3-Carboxy-1-hydroxypropyl-ThPP | intracellular | 1.2.4.2 | FSW5_0551 or FSW5_0561 or FSW5_4061 or FSW5_5671 | -
pyruvate:ferredoxin 2-oxidoreductase (CoA-acetylating) | H(+) + CO(2) + reduced ferredoxin + acetyl-CoA(4-) <-> CoA + oxidized ferredoxin + pyruvate | intracellular | 1.2.7.-, 1.2.7.1 | FSW5_2471 or FSW5_2481 or FSW5_2491 or FSW5_5671 | -
2-oxoglutarate:ferredoxin oxidoreductase (decarboxylating) | 2 H(+) + CO(2) + 2 reduced ferredoxin + succinyl-CoA(5-) <-> CoA + 2 oxidized ferredoxin + 2-oxoglutarate | intracellular | 1.2.7.3 | FSW5_0551 or FSW5_0561 or FSW5_4061 or FSW5_5671 | -
oxalosuccinate carboxy-lyase (2-oxoglutarate-forming) | H(+) + oxalatosuccinate(3-) <-> CO(2) + 2-oxoglutarate | intracellular | 1.1.1.41, 1.1.1.42, 4.1.1.- | - | -
ATP:oxaloacetate carboxy-lyase (transphosphorylating;phosphoenolpyruvate-forming) | CO(2) + ADP + phosphoenolpyruvate <-> ATP + oxaloacetate | intracellular | 4.1.1.49 | FSW5_7221 or MetaCyc_GJU4_751_MONOMER | -
acetyl-CoA:oxaloacetate C-acetyltransferase (thioester-hydrolysing) | H2O + acetyl-CoA(4-) + oxaloacetate <-> H(+) + CoA + citrate | intracellular | 2.3.3.1, 2.3.3.3, 4.1.3.7 | - | -
citrate hydro-lyase (cis-aconitate-forming) | H2O + cis-aconitate(3-) <-> citrate | intracellular | 4.2.1.3, 4.2.1.4 | - | -

Subsystem: Citrate cycle (TCA cycle)